One subsystem of Path2Models BMID000000142201, a genome-scale metabolic model of Thioflavicoccus mobilis 8321: 9 reactions and 8 genes.
The model assigns no subsystems; reactions are grouped by the KEGG pathway of their KEGG reaction, so a group may be only a fragment of its pathway. Arrows are two-way because the pipeline did not curate directions.

1. 4-hydroxy-2-oxopentanoate pyruvate-lyase (acetaldehyde-forming), EC 4.1.3.39
   pyruvate + acetaldehyde <=> 4-hydroxy-2-oxopentanoate  (intracellular)
   Genes: Thimo_1223

2. Phenylacetate:CoA ligase, EC 6.2.1.-, 6.2.1.30
   diphosphate(3-) + AMP + phenylacetyl-CoA(4-) <=> CoA + ATP + phenylacetate  (intracellular)
   Genes: Thimo_1147

3. L-Phenylalanine:2-oxoglutarate aminotransferase, EC 2.6.1.1, 2.6.1.24, 2.6.1.42, 2.6.1.5, 2.6.1.57, 2.6.1.58, 2.6.1.60, 2.6.1.7, 2.6.1.9
   2-oxoglutarate + L-phenylalanine <=> keto-phenylpyruvate + L-glutamate  (intracellular)
   Genes: Thimo_1303 or Thimo_2747 or Thimo_1818

4. L-phenylalanine:NAD+ oxidoreductase (deaminating), EC 1.4.1.20, 1.4.1.9
   H2O + NAD(+) + L-phenylalanine <=> H(+) + NADH(2-) + NH4(+) + keto-phenylpyruvate  (intracellular)
   Genes: Thimo_1303 or Thimo_1818 or Thimo_2747

5. trans-cinnamate,NADH:oxygen oxidoreductase (2,3-hydroxylating), EC 1.14.12.19
   H(+) + NADH(2-) + dioxygen + (2E)-3-phenylprop-2-enoate <=> (2E)-3-(cis-5,6-dihydroxycyclohexa-1,3-dien-1-yl)prop-2-enoate + NAD(+)  (intracellular)
   Genes: Thimo_1125 or Thimo_2705

6. 3-phenylpropanoate,NADH:oxygen oxidoreductase (2,3-hydroxylating), EC 1.14.12.19
   H(+) + NADH(2-) + 3-phenylpropionate + dioxygen <=> 3-(cis-5,6-dihydroxycyclohexa-1,3-dienyl)propanoate + NAD(+)  (intracellular)
   Genes: Thimo_1125 or Thimo_2705

7. L-Phenylalanine:oxygen oxidoreductase (deaminating), EC 1.4.3.2
   H2O + dioxygen + L-phenylalanine <=> NH4(+) + keto-phenylpyruvate + hydrogen peroxide  (intracellular)
   Genes: Thimo_1303 or Thimo_1818 or Thimo_2747

8. L-phenylalanine:pyruvate aminotransferase, EC 2.6.1.58
   pyruvate + L-phenylalanine <=> keto-phenylpyruvate + L-alanine zwitterion  (intracellular)
   Genes: Thimo_1303 or Thimo_1818 or Thimo_2747

9. L-Phenylalanine:oxygen 2-oxidoreductase (decarboxylating), EC 1.11.1.21, 1.11.1.7
   dioxygen + L-phenylalanine <=> CO(2) + 2-phenylacetamide  (intracellular)
   Genes: Thimo_3545

Genes: Thimo_1223, Thimo_1147, Thimo_1303, Thimo_2747, Thimo_1818, Thimo_1125, Thimo_2705, Thimo_3545

Subsystem: Phenylalanine metabolism